SalbSEED (Salb-GEM): D-Glutamine and D-glutamate metabolism
Organism: Streptomyces albus J1074
4 reactions and 4 genes.
The model file names no subsystems; reactions are grouped by the subsystem or pathway that their identifiers have in BiGG, VMH, KEGG or MetaCyc, so a group may be only a fragment of its pathway.

reaction | equation | compartment | EC | gene rule | PMID
rxn00193_c: glutamate racemase c | L-Glutamate <-> D-Glutamate | cytosol_0 | 5.1.1.3 | XNR_0060 or XNR_1072 | -
rxn01157_c: D glutamate hydro lyase cyclizing 5 oxo D proline forming c | D-Glutamate <-> H2O + 5-Oxo-D-proline | cytosol_0 | 4.2.1.48 | XNR_2921 | -
rxn02008_c: UDP-N-acetylmuramoyl-L-alanine:D-glutamate ligase(ADP-forming) | ATP + D-Glutamate + UDP-N-acetylmuramoyl-L-alanine -> ADP + Phosphate + H+ + UDP-N-acetylmuramoyl-L-alanyl-D-glutamate | cytosol_0 | 6.3.2.9 | XNR_4793 | -
rxn02286_c: UDP-N-acetylmuramate:L-alanine ligase (ADP-forming) | UDP-MurNAc + L-Alanine + ATP -> H+ + Phosphate + UDP-N-acetylmuramoyl-L-alanine + ADP | cytosol_0 | 6.3.2.8 | unknown gene | -

Genes: XNR_2921, XNR_4793, XNR_0060, XNR_1072